Butanoate metabolism - Escherichia coli O9 HS (commensal)
KEGG pathway ecx00650
Organism: Escherichia coli O9 HS (commensal) (Prokaryotes > Bacteria > Enterobacteria > Escherichia)
Derived from the reference map by orthology, which does not show that the pathway is active here.
Class: Metabolism > Carbohydrate metabolism

[GABA (gamma-Aminobutyrate) shunt (module M00027, complete in this genome)]
1. L-Glutamate => 4-Aminobutanoate. L-Glutamate <=> 4-Aminobutanoate + CO2 (R00261, EC 4.1.1.15). Catalysed by glutamate decarboxylase: gadB (EcHS_A1578), gadA (EcHS_A3720).
2. 4-Aminobutanoate <=> Succinate semialdehyde. 4-Aminobutanoate + 2-Oxoglutarate <=> Succinate semialdehyde + L-Glutamate (R01648, EC 2.6.1.19). Catalysed by 4-aminobutyrate aminotransferase: gabT1 (EcHS_A1417); 4-aminobutyrate aminotransferase / (S)-3-amino-2-methylpropionate transaminase / 5-aminovalerate transaminase: gabT2 (EcHS_A2797).
3. Succinate semialdehyde => Succinate. Succinate semialdehyde + NAD+ + H2O <=> Succinate + NADH + H+ (R00713, EC 1.2.1.16, 1.2.1.24). Catalysed by succinate-semialdehyde dehydrogenase / glutarate-semialdehyde dehydrogenase: gabD (EcHS_A2796); succinate-semialdehyde dehydrogenase: EcHS_A1607. Alternatively: Succinate semialdehyde + NADP+ + H2O <=> Succinate + NADPH + H+ (R00714, EC 1.2.1.16, 1.2.1.79). Catalysed by succinate-semialdehyde dehydrogenase / glutarate-semialdehyde dehydrogenase: gabD; succinate-semialdehyde dehydrogenase: EcHS_A1607.

[Further reactions]
Acetyl-CoA <=> Acetoacetyl-CoA. 2 Acetyl-CoA <=> CoA + Acetoacetyl-CoA (R00238, EC 2.3.1.9). Catalysed by acetyl-CoA C-acetyltransferase: atoB (EcHS_A2365), EcHS_A2991.
Acetoacetyl-CoA <=> Acetoacetate. Acetoacetyl-CoA + Acetate <=> Acetoacetate + Acetyl-CoA (R01359, EC 2.8.3.8). Catalysed by acetate CoA/acetoacetate CoA-transferase alpha subunit: pcaI (EcHS_A2362); acetate CoA/acetoacetate CoA-transferase beta subunit: EcHS_A2363.
Succinate <=> Fumarate. Quinone + Succinate <=> Hydroquinone + Fumarate (R02164, EC 1.3.5.1). Catalysed by succinate dehydrogenase flavoprotein subunit: sdhA (EcHS_A0771); succinate dehydrogenase iron-sulfur subunit: sdhB (EcHS_A0772); succinate dehydrogenase cytochrome b subunit: sdhC (EcHS_A0769); succinate dehydrogenase membrane anchor subunit: sdhD (EcHS_A0770); succinate dehydrogenase flavoprotein subunit: frdA (EcHS_A4398); succinate dehydrogenase iron-sulfur subunit: frdB (EcHS_A4397); succinate dehydrogenase subunit C: frdC (EcHS_A4396); succinate dehydrogenase subunit D: frdD (EcHS_A4395).
(R)-Malate <=> Pyruvate. (R)-Malate + NAD+ <=> Pyruvate + CO2 + NADH + H+ (R00215, EC 1.1.1.83). Catalysed by tartrate dehydrogenase/decarboxylase / D-malate dehydrogenase: ttuC (EcHS_A1888).
Pyruvate => Acetyl-CoA. Acetyl-CoA + Formate <=> CoA + Pyruvate (R00212, EC 2.3.1.54). Catalysed by formate C-acetyltransferase: pflB1 (EcHS_A3302), pflB2 (EcHS_A1009).
Pyruvate => (S)-2-Acetolactate. (S)-2-Acetolactate + CO2 <=> 2 Pyruvate (R00226, EC 2.2.1.6). Catalysed by acetolactate synthase I/II/III large subunit: ilvB (EcHS_A3884), ilvG (EcHS_A3985), ilvI (EcHS_A0083); acetolactate synthase I/III small subunit: ilvH (EcHS_A0084), ilvN (EcHS_A3883); acetolactate synthase II small subunit: ilvM (EcHS_A3986).
Pyruvate => Acetyl-CoA. 2 Reduced ferredoxin + Acetyl-CoA + CO2 + 2 H+ <=> 2 Oxidized ferredoxin + Pyruvate + CoA (R01196, EC 1.2.7.1). Catalysed by pyruvate-ferredoxin/flavodoxin oxidoreductase: ydbK (EcHS_A1464).
Butanal => Butanoyl-CoA. Butanal + CoA + NAD+ <=> Butanoyl-CoA + NADH + H+ (R01172, EC 1.2.1.10). Catalysed by acetaldehyde dehydrogenase / alcohol dehydrogenase: adhE (EcHS_A1350); acetaldehyde dehydrogenase: mhpF (EcHS_A0415).
Butanoyl-CoA <=> Butanoic acid. Butanoyl-CoA + Acetate <=> Butanoic acid + Acetyl-CoA (R01179, EC 2.8.3.8). Catalysed by acetate CoA/acetoacetate CoA-transferase alpha subunit: pcaI; acetate CoA/acetoacetate CoA-transferase beta subunit: EcHS_A2363.
Crotonoyl-CoA <=> (S)-3-Hydroxybutanoyl-CoA. (S)-3-Hydroxybutanoyl-CoA <=> Crotonoyl-CoA + H2O (R03026, EC 4.2.1.150, 4.2.1.17). Catalysed by enoyl-CoA hydratase: EcHS_A1480; short-chain-enoyl-CoA hydratase: EcHS_A4452; 3-hydroxyacyl-CoA dehydrogenase / enoyl-CoA hydratase / 3-hydroxybutyryl-CoA epimerase: fadJ (EcHS_A2492); 3-hydroxyacyl-CoA dehydrogenase / enoyl-CoA hydratase / 3-hydroxybutyryl-CoA epimerase / enoyl-CoA isomerase: fadB (EcHS_A4069).
(S)-3-Hydroxybutanoyl-CoA <=> Acetoacetyl-CoA. (S)-3-Hydroxybutanoyl-CoA + NAD+ <=> Acetoacetyl-CoA + NADH + H+ (R01975, EC 1.1.1.35). Catalysed by 3-hydroxyacyl-CoA dehydrogenase / enoyl-CoA hydratase / 3-hydroxybutyryl-CoA epimerase: fadJ; 3-hydroxyacyl-CoA dehydrogenase / enoyl-CoA hydratase / 3-hydroxybutyryl-CoA epimerase / enoyl-CoA isomerase: fadB.
(S)-3-Hydroxybutanoyl-CoA <=> Acetoacetyl-CoA. (S)-3-Hydroxybutanoyl-CoA + NADP+ <=> Acetoacetyl-CoA + NADPH + H+ (R01976, EC 1.1.1.157). Catalysed by 3-hydroxybutyryl-CoA dehydrogenase: paaC (EcHS_A1482).
(S)-3-Hydroxybutanoyl-CoA <=> (R)-3-Hydroxybutanoyl-CoA (R03276, EC 5.1.2.3). Catalysed by 3-hydroxyacyl-CoA dehydrogenase / enoyl-CoA hydratase / 3-hydroxybutyryl-CoA epimerase: fadJ; 3-hydroxyacyl-CoA dehydrogenase / enoyl-CoA hydratase / 3-hydroxybutyryl-CoA epimerase / enoyl-CoA isomerase: fadB.
4-Hydroxybutanoic acid <=> Succinate semialdehyde. 4-Hydroxybutanoic acid + NAD+ <=> Succinate semialdehyde + NADH + H+ (R01644, EC 1.1.1.61). Catalysed by 4-hydroxybutyrate dehydrogenase / sulfolactaldehyde 3-reductase: EcHS_A4104.

[Compounds on the reference map, across all species]
Pyruvate; Acetyl-CoA; L-Glutamate; 2-Oxoglutarate; Succinate; Succinyl-CoA; Fumarate; Methanol; Butanoyl-CoA; Acetoacetate; Acetone; Succinate semialdehyde; Butanoic acid; Acetoacetyl-CoA; 4-Aminobutanoate; (S)-3-Hydroxy-3-methylglutaryl-CoA; (R)-Malate; Diacetyl; (R)-Acetoin; Crotonoyl-CoA; 4-Hydroxybutanoic acid; (R)-3-Hydroxybutanoate; (S)-3-Hydroxybutanoyl-CoA; Maleic acid; Butanal; (S)-Acetoin; Propan-2-ol; Vinylacetyl-CoA; Glutaconyl-1-CoA; Butanoylphosphate; 2-Hydroxyglutarate; (R,R)-Butane-2,3-diol; (S,S)-Butane-2,3-diol; 2-Hydroxyglutaryl-CoA; (R)-3-Hydroxybutanoyl-CoA; (R)-3-((R)-3-Hydroxybutanoyloxy)butanoate; (S)-2-Acetolactate; 1-Butanol; Poly-beta-hydroxybutyrate; 3-Butynoate; 3-Butyn-1-al; 3-Butyn-1-ol; 4-Hydroxybutyryl-CoA; Methyl acetate; meso-2,3-Butanediol; Propane; Butane

[Modules complete in this genome]
GABA (gamma-Aminobutyrate) shunt (M00027)

[Related pathways]
Glycolysis / Gluconeogenesis; Citrate cycle (TCA cycle); Alanine, aspartate and glutamate metabolism; Arginine and proline metabolism; Pyruvate metabolism; Vitamin B6 metabolism
